220684.0 (lanl/friendlyNets): Streptomycin biosynthesis
Organism: Neobacillus drentensis
7 reactions and 24 genes.
The model file names no subsystems; reactions are grouped by the subsystem or pathway that their identifiers have in BiGG, VMH, KEGG or MetaCyc, so a group may be only a fragment of its pathway.

- Glucose-1-phosphate + TTP => PPi + dTDPglucose in the cytosol. dTTP:alpha-D-glucose-1-phosphate thymidylyltransferase (EC 2.7.7.24), encoded by ULT56769.1 or ULT56482.1 or ULT56453.1.
- dTDPglucose => H2O + dTDP-4-oxo-6-deoxy-D-glucose in the cytosol. dTDPglucose 4,6-hydro-lyase (EC 4.2.1.46), encoded by ULT56483.1 or ULT56768.1 or ULT56451.1.
- dTDP-4-oxo-6-deoxy-D-glucose <=> dTDP-4-oxo-L-rhamnose in the cytosol. dTDP-4-dehydro-6-deoxy-D-glucose 3,5-epimerase (EC 5.1.3.13), encoded by ULT56485.1 or ULT56452.1.
- dTDP-rhamnose + NADP <=> NADPH + H+ + dTDP-4-oxo-L-rhamnose in the cytosol. dTDP-6-deoxy-L-mannose:NADP+ 4-oxidoreductase (EC 1.1.1.133), encoded by ULT56484.1 or ULT56450.1.
- Inositol 3-phosphate + H2O => Phosphate + L-Inositol in the cytosol. 1D-myo-Inositol 3-phosphate phosphohydrolase (EC 3.1.3.25), encoded by ULT58442.1.
- NAD + L-Inositol <=> 2-Inosose + NADH + H+ in the cytosol. myo-Inositol:NAD+ 2-oxidoreductase (EC 1.1.1.18), encoded by ULT58289.1 or ULT56722.1 or ULT56358.1 or ULT59002.1 or ULT59355.1 or ULT57749.1 or ULT58992.1 or ULT57753.1 or ULT58891.1 or ULT57747.1 or ULT56369.1 or ULT56364.1.
- ATP + D-Glucose => ADP + H+ + D-glucose-6-phosphate in the cytosol. ATP:D-glucose 6-phosphotransferase (EC 2.7.1.1, 2.7.1.2), encoded by ULT59005.1.